Asparagine Biosynthesis (SMP0403845, PW415289)

Organism: Escherichia coli O157:H7 str. TW14359
Category: Metabolite Pathway / Metabolic
Propagated by homology from SMP0000833

Description:
Asparagine is an amino acid used in protein synthesis, specifically the biosynthesis of glycoproteins. In E.coli, L-asparagine can be synthesized from L-aspartic acid by either utilizing asparagine synthetase B with L-glutamine or ammonia. Both reactions are driven by ATP however the reaction with ammonia utilizes both asparagine synthetase B and aspartate-ammonia ligase.

References:
PMID 1973930, PMID 8905232, PMID 9278503, PMID 6117826, PMID 6357950, PMID 7686882, PMID 3897210, PMID 3521591, PMID 6378205, PMID 16738553, PMID 2670682, PMID 9097039, PMID 2407723, PMID 2144836